Cardiolipin Biosynthesis CL(20:4(5Z,8Z,11Z,14Z)/22:5(4Z,7Z,10Z,13Z,16Z)/22:5(4Z,7Z,10Z,13Z,16Z)/22:5(7Z,10Z,13Z,16Z,19Z)) (SMP0029750, PW030627)

Organism: Homo sapiens
Category: Metabolite Pathway / Metabolic

Summary
Cardiolipin (CL) is an important component of the inner mitochondrial membrane where it constitutes about 20% of the total lipid composition. It is essential for the optimal function of numerous enzymes that are involved in mitochondrial energy metabolism. (Wikipedia) Cardiolipin biosynthesis occurs mainly in the mitochondria, but there also exists an alternative synthesis route for CDP-diacylglycerol that takes place in the endoplasmic reticulum. This second route may supplement this pathway. All membrane-localized enzymes are coloured dark green in the image. First, dihydroxyacetone phosphate (or glycerone phosphate) from glycolysis is used by the cytosolic enzyme glycerol-3-phosphate dehydrogenase [NAD(+)] to synthesize sn-glycerol 3-phosphate. Second, the mitochondrial outer membrane enzyme glycerol-3-phosphate acyltransferase esterifies an acyl-group to the sn-1 position of sn-glycerol 3-phosphate to form 1-acyl-sn-glycerol 3-phosphate (lysophosphatidic acid or LPA). Third, the enzyme 1-acyl-sn-glycerol-3-phosphate acyltransferase converts LPA into phosphatidic acid (PA or 1,2-diacyl-sn-glycerol 3-phosphate) by esterifying an acyl-group to the sn-2 position of the glycerol backbone. PA is then transferred to the inner mitochondrial membrane to continue cardiolipin synthesis. Fourth, magnesium-dependent phosphatidate cytidylyltransferase catalyzes the conversion of PA into CDP-diacylglycerol. Fifth, CDP-diacylglycerol--glycerol-3-phosphate 3-phosphatidyltransferase synthesizes phosphatidylglycerophosphate (PGP). Sixth, phosphatidylglycerophosphatase and protein-tyrosine phosphatase dephosphorylates PGP to form phosphatidylglycerol (PG). Last, cardiolipin synthase catalyzes the synthesis of cardiolipin by transferring a phosphatidyl group from a second CDP-diacylglycerol to PG. It requires a divalent metal cation cofactor.

Reactions
1. NADH + Dihydroxyacetone phosphate + Hydrogen Ion => NAD + Glycerol 3-phosphate; enzyme: Glycerol-3-phosphate dehydrogenase [NAD(+)], cytoplasmic (GPD1)
2. Arachidonyl-CoA + Glycerol 3-phosphate => Coenzyme A + LPA(20:4(5Z,8Z,11Z,14Z)/0:0); enzyme: Glycerol-3-phosphate acyltransferase 1, mitochondrial (GPAM)
3. Osbondoyl-CoA + LPA(20:4(5Z,8Z,11Z,14Z)/0:0) => Coenzyme A + PA(20:4(5Z,8Z,11Z,14Z)/22:5(4Z,7Z,10Z,13Z,16Z)); enzyme: 1-acyl-sn-glycerol-3-phosphate acyltransferase epsilon (AGPAT5)
4. Cytidine triphosphate + PA(20:4(5Z,8Z,11Z,14Z)/22:5(4Z,7Z,10Z,13Z,16Z)) => Pyrophosphate + CDP-DG(20:4(5Z,8Z,11Z,14Z)/22:5(4Z,7Z,10Z,13Z,16Z)); enzyme: Phosphatidate cytidylyltransferase 2 (CDS2); EC 2.7.7.41
5. Glycerol 3-phosphate + CDP-DG(20:4(5Z,8Z,11Z,14Z)/22:5(4Z,7Z,10Z,13Z,16Z)) => Cytidine monophosphate + PGP(20:4(5Z,8Z,11Z,14Z)/22:5(4Z,7Z,10Z,13Z,16Z)); enzyme: CDP-diacylglycerol--glycerol-3-phosphate 3-phosphatidyltransferase, mitochondrial (PGS1); EC 2.7.8.5
6. Water + PGP(20:4(5Z,8Z,11Z,14Z)/22:5(4Z,7Z,10Z,13Z,16Z)) => PG(20:4(5Z,8Z,11Z,14Z)/22:5(4Z,7Z,10Z,13Z,16Z)) + Phosphate; enzyme: Phosphatidylglycerophosphatase and protein-tyrosine phosphatase 1 (PTPMT1)
7. PG(20:4(5Z,8Z,11Z,14Z)/22:5(4Z,7Z,10Z,13Z,16Z)) + CDP-DG(22:5(4Z,7Z,10Z,13Z,16Z)/22:5(7Z,10Z,13Z,16Z,19Z)) => Cytidine monophosphate + CL(20:4(5Z,8Z,11Z,14Z)/22:5(4Z,7Z,10Z,13Z,16Z)/22:5(4Z,7Z,10Z,13Z,16Z)/22:5(7Z,10Z,13Z,16Z,19Z)); enzyme: Cardiolipin synthase (CRLS1)

Linked pathways
Glycolysis via Dihydroxyacetone phosphate

Proteins
Phosphatidate cytidylyltransferase 2 (CDS2, O95674); Cardiolipin synthase (CRLS1, Q9UJA2); CDP-diacylglycerol--glycerol-3-phosphate 3-phosphatidyltransferase, mitochondrial (PGS1, Q32NB8); Glycerol-3-phosphate acyltransferase 1, mitochondrial (GPAM, Q9HCL2); Glycerol-3-phosphate dehydrogenase [NAD(+)], cytoplasmic (GPD1, P21695); Phosphatidylglycerophosphatase and protein-tyrosine phosphatase 1 (PTPMT1, Q8WUK0); 1-acyl-sn-glycerol-3-phosphate acyltransferase epsilon (AGPAT5, Q9NUQ2)

Metabolites
Arachidonyl-CoA; CDP-DG(20:4(5Z,8Z,11Z,14Z)/22:5(4Z,7Z,10Z,13Z,16Z)); CDP-DG(22:5(4Z,7Z,10Z,13Z,16Z)/22:5(7Z,10Z,13Z,16Z,19Z)); CL(20:4(5Z,8Z,11Z,14Z)/22:5(4Z,7Z,10Z,13Z,16Z)/22:5(4Z,7Z,10Z,13Z,16Z)/22:5(7Z,10Z,13Z,16Z,19Z)); Coenzyme A; Cytidine monophosphate; Cytidine triphosphate; Dihydroxyacetone phosphate; Glycerol 3-phosphate; Hydrogen Ion; LPA(20:4(5Z,8Z,11Z,14Z)/0:0); NAD; NADH; Osbondoyl-CoA; PA(20:4(5Z,8Z,11Z,14Z)/22:5(4Z,7Z,10Z,13Z,16Z)); PG(20:4(5Z,8Z,11Z,14Z)/22:5(4Z,7Z,10Z,13Z,16Z)); PGP(20:4(5Z,8Z,11Z,14Z)/22:5(4Z,7Z,10Z,13Z,16Z)); Phosphate; Pyrophosphate; Water

References
PMID 16678169, PMID 21173190, PMID 22409430, PMID 18238778, PMID 16460752, PMID 24549054, PMID 7772607, PMID 14702039, PMID 17974005